Pinene, camphor and geraniol degradation - Acinetobacter baumannii ATCC 17978
KEGG pathway acb00907
Organism: Acinetobacter baumannii ATCC 17978 (Prokaryotes > Bacteria > other Gammaproteobacteria > Acinetobacter)
Derived from the reference map by orthology, which does not show that the pathway is active here.
Class: Metabolism > Metabolism of terpenoids and polyketides

## Reactions
Geraniol => Geranial. Geraniol + NADP+ <=> Geranial + NADPH + H+ (R03581, EC 1.1.1.183). Catalysed by alcohol/geraniol dehydrogenase (NADP+): A1S_3436.
Geranoyl-CoA => 3-(4-Methylpent-3-en-1-yl)pent-2-enedioyl-CoA. ATP + Geranoyl-CoA + HCO3- <=> ADP + Orthophosphate + 3-(4-Methylpent-3-en-1-yl)pent-2-enedioyl-CoA (R03494, EC 6.4.1.5). Catalysed by geranyl-CoA carboxylase alpha subunit: A1S_3005; geranyl-CoA carboxylase beta subunit: A1S_3008.
3-(4-Methylpent-3-en-1-yl)pent-2-enedioyl-CoA => 3-Hydroxy-3-(4-methylpent-3-en-1-yl)glutaryl-CoA. 3-Hydroxy-3-(4-methylpent-3-en-1-yl)glutaryl-CoA <=> 3-(4-Methylpent-3-en-1-yl)pent-2-enedioyl-CoA + H2O (R03493, EC 4.2.1.57). Catalysed by isohexenylglutaconyl-CoA hydratase: A1S_3006.
3-Hydroxy-3-(4-methylpent-3-en-1-yl)glutaryl-CoA => 7-Methyl-3-oxo-6-octenoyl-CoA. 3-Hydroxy-3-(4-methylpent-3-en-1-yl)glutaryl-CoA <=> 7-Methyl-3-oxo-6-octenoyl-CoA + Acetate (R08090, EC 4.1.3.4). Catalysed by hydroxymethylglutaryl-CoA lyase: A1S_1372.
7-Methyl-3-oxo-6-octenoyl-CoA => 5-Methylhex-4-enoyl-CoA. 7-Methyl-3-oxo-6-octenoyl-CoA + CoA <=> 5-Methylhex-4-enoyl-CoA + Acetyl-CoA (R08091, EC 2.3.1.16). Catalysed by acetyl-CoA acyltransferase: A1S_0305.
(2E)-5-Methylhexa-2,4-dienoyl-CoA => 3-Hydroxy-5-methylhex-4-enoyl-CoA. (2E)-5-Methylhexa-2,4-dienoyl-CoA + H2O <=> 3-Hydroxy-5-methylhex-4-enoyl-CoA (R08093, EC 4.2.1.17). Catalysed by enoyl-CoA hydratase: A1S_1341, A1S_0106; 3-hydroxyacyl-CoA dehydrogenase / enoyl-CoA hydratase / 3-hydroxybutyryl-CoA epimerase: A1S_2854.
3-Hydroxy-5-methylhex-4-enoyl-CoA => 5-Methyl-3-oxo-4-hexenoyl-CoA. 3-Hydroxy-5-methylhex-4-enoyl-CoA + NAD+ <=> 5-Methyl-3-oxo-4-hexenoyl-CoA + NADH + H+ (R08094, EC 1.1.1.35). Catalysed by 3-hydroxyacyl-CoA dehydrogenase / enoyl-CoA hydratase / 3-hydroxybutyryl-CoA epimerase: A1S_2854.
5-Methyl-3-oxo-4-hexenoyl-CoA => 3-Methylcrotonyl-CoA. 5-Methyl-3-oxo-4-hexenoyl-CoA + CoA <=> 3-Methylcrotonyl-CoA + Acetyl-CoA (R08095, EC 2.3.1.16). Catalysed by acetyl-CoA acyltransferase: A1S_0305.
cis-2-Methyl-5-isopropylhexa-2,5-dienoyl-CoA => 3-Hydroxy-2,6-dimethyl-5-methylene-heptanoyl-CoA. cis-2-Methyl-5-isopropylhexa-2,5-dienoyl-CoA + H2O <=> 3-Hydroxy-2,6-dimethyl-5-methylene-heptanoyl-CoA (R06411, EC 4.2.1.17). Catalysed by enoyl-CoA hydratase: A1S_1341, A1S_0106; 3-hydroxyacyl-CoA dehydrogenase / enoyl-CoA hydratase / 3-hydroxybutyryl-CoA epimerase: A1S_2854.
trans-2-Methyl-5-isopropylhexa-2,5-dienoyl-CoA => 3-Hydroxy-2,6-dimethyl-5-methylene-heptanoyl-CoA. trans-2-Methyl-5-isopropylhexa-2,5-dienoyl-CoA + H2O <=> 3-Hydroxy-2,6-dimethyl-5-methylene-heptanoyl-CoA (R06412, EC 4.2.1.17). Catalysed by enoyl-CoA hydratase: A1S_1341, A1S_0106; 3-hydroxyacyl-CoA dehydrogenase / enoyl-CoA hydratase / 3-hydroxybutyryl-CoA epimerase: A1S_2854.
Nerol => cis-Citral. Nerol + NADP+ <=> cis-Citral + NADPH + H+ (R08083, EC 1.1.1.183). Catalysed by alcohol/geraniol dehydrogenase (NADP+): A1S_3436.
Links (R)-(+)-Citronellal and Citronellate. (R)-(+)-Citronellal + NAD+ + H2O <=> Citronellate + NADH + H+ (R08087, EC 1.2.1.-). Catalysed by citronellol/citronellal dehydrogenase: A1S_2411, A1S_3009.
Citronellate => Citronellyl-CoA. Citronellate + CoA + ATP <=> Citronellyl-CoA + AMP + Diphosphate (R08088, EC 6.2.1.-). Catalysed by citronellyl-CoA synthetase: A1S_0402.
Citronellyl-CoA => Geranoyl-CoA. Citronellyl-CoA + Acceptor <=> Geranoyl-CoA + Reduced acceptor (R08089, EC 1.3.99.-). Catalysed by citronellyl-CoA dehydrogenase: A1S_3007.
Links (S)-(-)-Citronellal and Citronellate. (S)-(-)-Citronellal + NAD+ + H2O <=> Citronellate + NADH + H+ (R08096, EC 1.2.1.-). Catalysed by citronellol/citronellal dehydrogenase: A1S_2411, A1S_3009.
Links beta-Citronellol and (R)-(+)-Citronellal. beta-Citronellol + NAD+ <=> (R)-(+)-Citronellal + NADH + H+ (R10125, EC 1.1.1.-). Catalysed by citronellol/citronellal dehydrogenase: A1S_2411, A1S_3009.
Links (-)-Citronellol and (S)-(-)-Citronellal. (-)-Citronellol + NAD+ <=> (S)-(-)-Citronellal + NADH + H+ (R10126, EC 1.1.1.-). Catalysed by citronellol/citronellal dehydrogenase: A1S_2411, A1S_3009.

## Compounds on the reference map, across all species
Acetyl-CoA; 2-Methylpropanoyl-CoA; (+)-Camphor; (-)-Camphor; 3-(4-Methylpent-3-en-1-yl)pent-2-enedioyl-CoA; Geranial; Geraniol; Geranoyl-CoA; alpha-Pinene-oxide; 5-Oxo-1,2-campholide; (+)-Bornane-2,5-dione; 3-Methylcrotonyl-CoA; (+)-exo-5-Hydroxycamphor; (Z)-2-Methyl-5-isopropylhexa-2,5-dienal; 3-Hydroxy-3-(4-methylpent-3-en-1-yl)glutaryl-CoA; [(1R)-2,2,3-Trimethyl-5-oxocyclopent-3-enyl]acetyl-CoA; cis-Citral; (R)-(+)-Citronellal; beta-Citronellol; Nerol; alpha-Pinene; Pinocarvone; (S)-(-)-Citronellal; (-)-Citronellol; Myrtenol; Myrtenal; Myrtenic acid; Pinocarveol; trans-2-Methyl-5-isopropylhexa-2,5-dienal; trans-2-Methyl-5-isopropylhexa-2,5-dienoic acid; cis-2-Methyl-5-isopropylhexa-2,5-dienoic acid; trans-2-Methyl-5-isopropylhexa-2,5-dienoyl-CoA; cis-2-Methyl-5-isopropylhexa-2,5-dienoyl-CoA; 3-Hydroxy-2,6-dimethyl-5-methylene-heptanoyl-CoA; 2,6-Dimethyl-5-methylene-3-oxo-heptanoyl-CoA; 3-Isopropylbut-3-enoyl-CoA; 3-Isopropyl-3-butenoic acid; Geranic acid; Citronellate; Citronellyl-CoA; trans-Geranyl-CoA; 7-Methyl-3-oxo-6-octenoyl-CoA; (2E)-5-Methylhexa-2,4-dienoyl-CoA; 3-Hydroxy-5-methylhex-4-enoyl-CoA; 5-Methylhex-4-enoyl-CoA; 5-Methyl-3-oxo-4-hexenoyl-CoA; [(1R)-2,2,3-Trimethyl-5-oxocyclopent-3-enyl]acetate; Bornane-2,6-dione; [(2R)-3,3,4-Trimethyl-6-oxo-3,6-dihydro-1H-pyran-2-yl]acetyl-CoA; (+)-6-exo-Hydroxycamphor; (+)-6-endo-Hydroxycamphor; [(1S)-4-Hydroxy-2,2,3-trimethylcyclopent-3-enyl]acetate; (-)-Bornane-2,5-dione; (-)-5-Oxo-1,2-campholide; (-)-3-exo-Hydroxycamphor

## Related pathways
Valine, leucine and isoleucine degradation
